One subsystem of GCA_000012845.1 (dienerlab/2026_strain_course), a genome-scale metabolic model of an organism or community that the file does not name: 13 reactions and 3 genes.

- H2O + Fumarylacetoacetate => H+ + Fumarate + Acetoacetate in the cytosol. 4-fumarylacetoacetate fumarylhydrolase (EC 3.7.1.2), encoded by CP000140_1_2603.
- L-Tyrosine + 4-methylthio 2-oxobutyrate <=> L-Methionine + p-hydroxyphenylpyruvate in the cytosol. methionine aminotransferase (EC 2.6.1.1, 2.6.1.57, 2.6.1.5, 2.6.1.27), encoded by CP000140_1_1090 or CP000140_1_3526.
- L-Glutamate + 4-methylthio 2-oxobutyrate <=> 2-Oxoglutarate + L-Methionine in the cytosol. 2-keto-4-methylthiobutyrate transamination (EC 2.6.1.1, 2.6.1.57, 2.6.1.27), encoded by CP000140_1_1090 or CP000140_1_3526. KEGG R07396; MetaNetX MNXR95923.
- 2-Oxoglutarate + L-Aspartate <=> L-Glutamate + Oxaloacetate in the cytosol. L-Aspartate:2-oxoglutarate aminotransferase (EC 2.6.1.1, 2.6.1.57, 2.6.1.27), encoded by CP000140_1_1090 or CP000140_1_3526. KEGG R00355; MetaNetX MNXR96079.
- 2-Oxoglutarate + L-Tryptophan <=> L-Glutamate + Indolepyruvate in the cytosol. L-Tryptophan:2-oxoglutarate aminotransferase (EC 2.6.1.1, 2.6.1.57, 2.6.1.27), encoded by CP000140_1_1090 or CP000140_1_3526. KEGG R00684; MetaNetX MNXR104947.
- 2-Oxoglutarate + L-Phenylalanine <=> L-Glutamate + Phenylpyruvate in the cytosol. L-Phenylalanine:2-oxoglutarate aminotransferase (EC 2.6.1.1, 2.6.1.57, 2.6.1.27), encoded by CP000140_1_1090 or CP000140_1_3526. MetaNetX MNXR102631.
- 2-Oxoglutarate + L-Tyrosine <=> L-Glutamate + p-hydroxyphenylpyruvate in the cytosol. L-Tyrosine:2-oxoglutarate aminotransferase (EC 2.6.1.1, 2.6.1.57, 2.6.1.27), encoded by CP000140_1_1090 or CP000140_1_3526. KEGG R00734; MetaNetX MNXR105000.
- 2-Oxoglutarate + L-Cysteine <=> L-Glutamate + Mercaptopyruvate in the cytosol. L-Cysteine:2-oxoglutarate aminotransferase (EC 2.6.1.1, 2.6.1.57, 2.6.1.27), encoded by CP000140_1_1090 or CP000140_1_3526. KEGG R00895, R00896; MetaNetX MNXR96990.
- 2-Oxoglutarate + L-Cysteate <=> L-Glutamate + 3-Sulfopyruvate in the cytosol. L-Cysteate:2-oxoglutarate aminotransferase (EC 2.6.1.1, 2.6.1.57, 2.6.1.27), encoded by CP000140_1_1090 or CP000140_1_3526. KEGG R02433; MetaNetX MNXR95161.
- 2-Oxoglutarate + 3-Sulfinoalanine <=> L-Glutamate + 3-Sulfinopyruvate in the cytosol. 3-Sulfino-L-alanine:2-oxoglutarate aminotransferase (EC 2.6.1.1, 2.6.1.57, 2.6.1.27), encoded by CP000140_1_1090 or CP000140_1_3526. KEGG R02619; MetaNetX MNXR107620.
- 2-Oxoglutarate + 5-Hydroxy-L-tryptophan <=> L-Glutamate + 5-Hydroxyindolepyruvate in the cytosol. 5-Hydroxy-L-tryptophan:2-oxoglutarate aminotransferase (EC 2.6.1.1, 2.6.1.57, 2.6.1.27), encoded by CP000140_1_1090 or CP000140_1_3526. MetaNetX MNXR107675.
- 2-Oxoglutarate + (2S,4R)-2-amino-4-hydroxypentanedioate <=> L-Glutamate + (2R)-2-hydroxy-4-oxopentanedioate in the cytosol. L-erythro-4-Hydroxyglutamate:2-oxoglutarate aminotransferase (EC 2.6.1.1, 2.6.1.57, 2.6.1.27), encoded by CP000140_1_1090 or CP000140_1_3526.
- Oxaloacetate + Pretyrosine <=> L-Aspartate + Prephenate in the cytosol. L-arogenate:2-oxoglutarate aminotransferase (EC 2.6.1.1, 2.6.1.57, 2.6.1.27), encoded by CP000140_1_1090 or CP000140_1_3526. KEGG R01731; MetaNetX MNXR107146.

Subsystem: L-tyrosine degradation I